One subsystem of Path2Models BMID000000142490, a genome-scale metabolic model of Escherichia coli O7:K1 str. CE10: 2 reactions and 2 genes.
The model assigns no subsystems; reactions are grouped by the KEGG pathway of their KEGG reaction, so a group may be only a fragment of its pathway. Arrows are two-way because the pipeline did not curate directions.

1. L-tyrosine:2-oxoglutarate aminotransferase, EC 2.6.1.1, 2.6.1.5, 2.6.1.57, 2.6.1.9
   2-oxoglutarate + L-tyrosine zwitterion <=> 3-(4-hydroxyphenyl)pyruvate + L-glutamate  (intracellular)
   Genes: CE10_2337 or CE10_4767
   KEGG R00734

2. L-Tyrosine:oxygen oxidoreductase (deaminating), EC 1.4.3.2
   H(+) + H2O + dioxygen + L-tyrosine zwitterion <=> H(+) + NH4(+) + 3-(4-hydroxyphenyl)pyruvate + hydrogen peroxide  (intracellular)
   Genes: CE10_2337 or CE10_4767
   KEGG R00729

Genes: CE10_2337, CE10_4767

Subsystem: Isoquinoline alkaloid biosynthesis